Steroid metabolism in Salmonella enterica subsp enterica serovar 4512i str CVM23701
Subsystem of AGORA2 Salmonella enterica subsp enterica serovar 4512i str CVM23701, a genome-scale metabolic model of Salmonella enterica subsp enterica serovar 4512i str CVM23701, version 2.01. It holds 4 reactions and 6 genes.

- 25(S)-trihydroxycoprostanoyl-CoA + NAD+ <-> 3a,7a-Dihydroxy-5b-24-oxocholestanoyl-CoA + H+ + NADH in the cytosol. 3alpha,7alpha,24-trihydroxy-5beta-cholestanoyl-CoA oxidoreductase (NAD), encoded by SE451236_RS18310 or SE451236_RS00985.
- H2O + cholesterol ester <-> R total 2 position + cholesterol + H+ in the cytosol. cholesterol ester acylhydrolase, encoded by WP_000210995.1.
- 11-deoxycorticosterone <-> 20-Hydroxy-3-oxopregn-4-en-21-al in the cytosol. 11-Deoxycorticosterone ketol-isomerase, encoded by SE451236_RS21145 or WP_000724126.1.
- 3beta-hydroxyandrost-5-en-17-one 3-sulfate(1-) + H2O -> 3beta-hydroxyandrost-5-en-17-one + H+ + sulfate in the cytosol. Steryl-Sulfatase (EC 3.1.6.2), encoded by SE451236_RS06485.

Genes: SE451236_RS18310, SE451236_RS00985, WP_000210995.1, SE451236_RS21145, WP_000724126.1, SE451236_RS06485